Cardiolipin Biosynthesis CL(15:1(11Z)/16:0/16:1(11Z)/25:1(9Z)) (PW012030)

Organism: Saccharomyces cerevisiae S288C
Source: YMDB

Reactions of these enzymes among the pathway's metabolites:
1. PA(15:1(11Z)/16:0) + Hydrogen Ion + Cytidine triphosphate => Pyrophosphate + CDP-DG(15:1(11Z)/16:0); enzyme: Phosphatidate cytidylyltransferase (CDS1), Phosphatidate cytidylyltransferase, mitochondrial (TAM41)
2. CDP-DG(15:1(11Z)/16:0) + Glycerol 3-phosphate => PGP(15:1(11Z)/16:0) + Hydrogen Ion + Cytidine monophosphate; enzyme: CDP-diacylglycerol--glycerol-3-phosphate 3-phosphatidyltransferase (PGS1)
3. PGP(15:1(11Z)/16:0) + Water => Phosphate + PG(15:1(11Z)/16:0); enzyme: Phosphatidylglycerophosphatase GEP4, mitochondrial (GEP4)
4. PG(15:1(11Z)/16:0) + CDP-DG(16:1(11Z)/25:1(9Z)) => Cytidine monophosphate + Hydrogen Ion + CL(15:1(11Z)/16:0/16:1(11Z)/25:1(9Z)); enzyme: Cardiolipin synthase (CRD1)
5. CL(15:1(11Z)/16:0/16:1(11Z)/25:1(9Z)) => 1-MLCL(0:0/16:0/16:0/16:0); enzyme: Cld1p (N1P9W4)
6. 2-MLCL(16:0/16:0/16:0/0:0) => CL(15:1(11Z)/16:0/16:1(11Z)/25:1(9Z)); enzyme: Taz1p (N1NWI7)

Proteins:
Probable 1-acyl-sn-glycerol-3-phosphate acyltransferase (SLC1, YDL052C, P33333); Glycerol-3-phosphate O-acyltransferase 1 (GPT1, YBL011W, P32784); Glycerol-3-phosphate O-acyltransferase 2 (GPT2, YKR067W, P36148); Lysophospholipid acyltransferase (ALE1, YOR175C, Q08548); CDP-diacylglycerol--glycerol-3-phosphate 3-phosphatidyltransferase (PGS1, YCL004W, P25578); Phosphatidate cytidylyltransferase (CDS1, YBR029C, P38221); Cardiolipin synthase (CRD1, YDL142C, Q07560); Lipase 5 (TGL5, YOR081C, Q12043); Lipase 4 (TGL4, YKR089C, P36165); Phosphatidylglycerophosphatase GEP4, mitochondrial (GEP4, YHR100C, P38812); Taz1p (N1NWI7); Cld1p (N1P9W4); Mitochondrial distribution and morphology protein 35 (MDM35, YKL053C-A, O60200); Mitochondrial distribution and morphology protein 10 (MDM10, YAL010C, P18409); Maintenance of mitochondrial morphology protein 1 (MMM1, YLL006W, P41800); Mitochondrial distribution and morphology protein 34 (MDM34, YGL219C, P53083); Phosphatidate cytidylyltransferase, mitochondrial (TAM41, YGR046W, P53230); Protein UPS1, mitochondrial (UPS1, YLR193C, Q05776); Lysophosphatidic acid:oleoyl-CoA acyltransferase 1 (LOA1, YPR139C, Q06508); Mitochondrial distribution and morphology protein 12 (MDM12, YOL009C, Q92328)

Metabolites:
Coenzyme A; Glycerol 3-phosphate; Pyrophosphate; LPA(16:0/0:0); Cytidine triphosphate; Palmityl-CoA; Dihydroxyacetone phosphate; Cytidine monophosphate; NADPH; NADP; hexadec-2-enoyl-CoA; palmitoyl-CoA; hydron; water; phosphate; PA(16:0/16:1(9Z)); CL(15:1(11Z)/16:0/16:1(11Z)/25:1(9Z)); 1-MLCL(0:0/16:0/16:0/16:0); 2-MLCL(16:0/16:0/16:0/0:0); CDP-DG(15:1(11Z)/16:0); CDP-DG(16:1(11Z)/25:1(9Z)); PA(15:1(11Z)/16:0); PGP(15:1(11Z)/16:0); PG(15:1(11Z)/16:0); Glycerone phosphate